Pathway: Glycerophospholipid metabolism - Bacillus sp. S3
KEGG pathway baca00564
Organism: Bacillus sp. S3 (Prokaryotes > Bacteria > Bacilli > Bacillus)
Derived from the reference map by orthology, which does not show that the pathway is active here.
Class: Metabolism > Lipid metabolism

## Phosphatidylethanolamine (PE) biosynthesis, PA => PS => PE (module M00093, complete in this genome)
1. Phosphatidate => CDP-diacylglycerol. CTP + Phosphatidate <=> Diphosphate + CDP-diacylglycerol (R01799, EC 2.7.7.41). Catalysed by phosphatidate cytidylyltransferase: FAY30_09205.
2. CDP-diacylglycerol => Phosphatidylserine. CDP-diacylglycerol + L-Serine <=> CMP + Phosphatidylserine (R01800, EC 2.7.8.8). Catalysed by CDP-diacylglycerol---serine O-phosphatidyltransferase: pssA (FAY30_10570), pssA (FAY30_12305), pssA (FAY30_17430).
3. Phosphatidylserine => Phosphatidylethanolamine. Phosphatidylserine <=> Phosphatidylethanolamine + CO2 (R02055, EC 4.1.1.65). Catalysed by phosphatidylserine decarboxylase: FAY30_17425.

## Further reactions
- 1,2-Diacyl-sn-glycerol => Phosphatidate. ATP + 1,2-Diacyl-sn-glycerol <=> ADP + Phosphatidate (R02240, EC 2.7.1.107). Catalysed by diacylglycerol kinase (ATP): FAY30_02230.
- sn-Glycero-3-phosphocholine => sn-Glycerol 3-phosphate + Choline. sn-Glycero-3-phosphocholine + H2O <=> Choline + sn-Glycerol 3-phosphate (R01030, EC 3.1.4.46). Catalysed by glycerophosphoryl diester phosphodiesterase: FAY30_16595.
- sn-Glycerol 3-phosphate <=> Glycerone phosphate. sn-Glycerol 3-phosphate + NAD+ <=> Glycerone phosphate + NADH + H+ (R00842, EC 1.1.1.94). Catalysed by glycerol-3-phosphate dehydrogenase (NAD(P)+): FAY30_04580, FAY30_16035.
- 1-Acyl-sn-glycerol 3-phosphate => Phosphatidate. Phosphatidate + CoA <=> 1-Acyl-sn-glycerol 3-phosphate + Acyl-CoA (R02241, EC 2.3.1.51). Catalysed by 1-acyl-sn-glycerol-3-phosphate acyltransferase: FAY30_16065.
- sn-Glycerol 3-phosphate <=> Glycerone phosphate. sn-Glycerol 3-phosphate + NADP+ <=> Glycerone phosphate + NADPH + H+ (R00844, EC 1.1.1.94). Catalysed by glycerol-3-phosphate dehydrogenase (NAD(P)+): FAY30_04580, FAY30_16035.
- sn-Glycerol 3-phosphate <=> Glycerone phosphate. sn-Glycerol 3-phosphate + FAD <=> Glycerone phosphate + FADH2 (R00848, EC 1.1.5.3). Catalysed by glycerol-3-phosphate dehydrogenase: FAY30_08230.
- sn-Glycerol 3-phosphate => 1-Acyl-sn-glycerol 3-phosphate. Acyl phosphate + sn-Glycerol 3-phosphate <=> 1-Acyl-sn-glycerol 3-phosphate + Orthophosphate (R12241, EC 2.3.1.275). Catalysed by acyl phosphate:glycerol-3-phosphate acyltransferase: plsY (FAY30_02160), plsY (FAY30_13030).
- Ethanolamine <=> Acetaldehyde. Ethanolamine <=> Acetaldehyde + Ammonia (R00749, EC 4.3.1.7). Catalysed by ethanolamine ammonia-lyase large subunit: FAY30_21560, FAY30_21585; ethanolamine ammonia-lyase small subunit: FAY30_21555, FAY30_21580.
- sn-Glycero-3-phosphoethanolamine => Ethanolamine + sn-Glycerol 3-phosphate. sn-Glycero-3-phosphoethanolamine + H2O <=> Ethanolamine + sn-Glycerol 3-phosphate (R01470, EC 3.1.4.46). Catalysed by glycerophosphoryl diester phosphodiesterase: FAY30_16595.
- CDP-diacylglycerol => Phosphatidylglycerophosphate. CDP-diacylglycerol + sn-Glycerol 3-phosphate <=> CMP + Phosphatidylglycerophosphate (R01801, EC 2.7.8.5). Catalysed by CDP-diacylglycerol---glycerol-3-phosphate 3-phosphatidyltransferase: pgsA (FAY30_09395).
- Phosphatidylglycerophosphate => Phosphatidylglycerol. Phosphatidylglycerophosphate + H2O <=> Phosphatidylglycerol + Orthophosphate (R02029, EC 3.1.3.27). Catalysed by phosphatidylglycerophosphatase: FAY30_17415; phosphatidylglycerophosphatase B: FAY30_10565, FAY30_21410.
- Phosphatidylglycerol => Cardiolipin. 2 Phosphatidylglycerol <=> Cardiolipin + Glycerol (R07390, EC 2.7.8.-). Catalysed by cardiolipin synthase A/B: cls (FAY30_07660), cls (FAY30_13145), cls (FAY30_24740), cls (FAY30_25150).

## Other genes on the map
- FAY30_18835: alpha/beta hydrolase [K01048; EC 3.1.1.5]

## Modules complete in this genome
- Phosphatidylethanolamine (PE) biosynthesis, PA => PS => PE (M00093)
